Organism: Mus musculus
Category: Metabolite Pathway / Metabolic

Summary
A triglyceride (TG, triacylglycerol, TAG, or triacylglyceride) is an ester derived from glycerol and three fatty acids. Triglycerides are the main constituents of body fat in humans and other animals, as well as vegetable fat. They are also present in the blood to enable the bidirectional transference of adipose fat and blood glucose from the liver, and are a major component of human skin oils. (Wikipedia) De novo biosynthesis of triglycerides is also known as the phosphatidic acid pathway, and it is mainly associated with the liver and adipose tissue. All membrane-localized enzymes are coloured dark green in the image. First, dihydroxyacetone phosphate (or glycerone phosphate) from glycolysis is used by the cytosolic enzyme glycerol-3-phosphate dehydrogenase [NAD(+)] to synthesize sn-glycerol 3-phosphate. Second, the mitochondrial outer membrane enzyme glycerol-3-phosphate acyltransferase esterifies an acyl-group to the sn-1 position of sn-glycerol 3-phosphate to form 1-acyl-sn-glycerol 3-phosphate (lysophosphatidic acid or LPA). The next three steps are localized to the endoplasmic reticulum membrane. The enzyme 1-acyl-sn-glycerol-3-phosphate acyltransferase converts LPA into phosphatidic acid (1,2-diacyl-sn-glycerol 3-phosphate) by esterifying an acyl-group to the sn-2 position of the glycerol backbone. Next, magnesium-dependent phosphatidate phosphatase catalyzes the conversion of phosphatidic acid into diacylglycerol. Last, the enzyme diacylglycerol O-acyltransferase synthesizes triacylglycerol from diacylglycerol and a fatty acyl-CoA.

Proteins
Glycerol-3-phosphate dehydrogenase [NAD(+)], cytoplasmic (Gpd1, P13707)

Metabolites
Coenzyme A; DG(16:0/20:1(11Z)/0:0); Dihydroxyacetone phosphate; Glycerol 3-phosphate; Gondoyl-CoA; Hydrogen Ion; Linoleoyl-CoA; LysoPA(16:0/0:0); NAD; NADH; PA(16:0/20:1(11Z)); Phosphate; TG(16:0/20:1(11Z)/18:2(9Z,12Z)); Water

Reactions among these elements
1. Dihydroxyacetone phosphate + NADH => Glycerol 3-phosphate + NAD; catalysed by Glycerol-3-phosphate dehydrogenase [NAD(+)], cytoplasmic (Gpd1)
2. LysoPA(16:0/0:0) + Gondoyl-CoA => Coenzyme A + PA(16:0/20:1(11Z)); catalysed by 1-Acyl-sn-glycerol-3-phosphate acyltransferase (Agpat2)
3. PA(16:0/20:1(11Z)) + Water => DG(16:0/20:1(11Z)/0:0) + Phosphate; catalysed by Phosphatidate phosphatase (Lpin1)
4. DG(16:0/20:1(11Z)/0:0) + Linoleoyl-CoA => TG(16:0/20:1(11Z)/18:2(9Z,12Z)) + Coenzyme A; catalysed by Diacylglycerol O-acyltransferase

References
PMID 3027100, PMID 3755721, PMID 3015943, PMID 1721057, PMID 16682971, PMID 16141072, PMID 9299423, PMID 14656967, PMID 15367102, PMID 11792863, PMID 11138012, PMID 9789033

Pathway: De Novo Triacylglycerol Biosynthesis TG(16:0/20:1(11Z)/18:2(9Z,12Z)) (SMP0132763)